# Citrate cycle (TCA cycle) - Pandoraea sp. XY-2
KEGG pathway pand00020
Organism: Pandoraea sp. XY-2 (Prokaryotes > Bacteria > Betaproteobacteria > Pandoraea)
Projected from a reference pathway through KEGG orthologs, so not all of it need apply to this organism.
Class: Metabolism > Carbohydrate metabolism

The citrate cycle (TCA cycle, Krebs cycle) is an important aerobic pathway for the final steps of the oxidation of carbohydrates and fatty acids. The cycle starts with acetyl-CoA, the activated form of acetate, derived from glycolysis and pyruvate oxidation for carbohydrates and from beta oxidation of fatty acids. The two-carbon acetyl group in acetyl-CoA is transferred to the four-carbon compound of oxaloacetate to form the six-carbon compound of citrate. In a series of reactions two carbons in citrate are oxidized to CO2 and the reaction pathway supplies NADH for use in the oxidative phosphorylation and other metabolic processes. The pathway also supplies important precursor metabolites including 2-oxoglutarate. At the end of the cycle the remaining four-carbon part is transformed back to oxaloacetate. According to the genome sequence data, many organisms seem to lack genes for the full cycle, but contain genes for specific segments.

Citrate cycle (TCA cycle, Krebs cycle) (module M00009, complete in this genome):
1. Acetyl-CoA + Oxaloacetate <=> Citrate. Citrate + CoA <=> Acetyl-CoA + H2O + Oxaloacetate (R00351, EC 2.3.3.1, 2.3.3.5). Catalysed by citrate synthase: DRB87_05460, gltA (DRB87_08685); 2-methylcitrate synthase: DRB87_14620.
2. Citrate <=> Isocitrate. Citrate <=> cis-Aconitate + H2O (R01325, EC 4.2.1.3). Catalysed by aconitate hydratase: acnA (DRB87_06210), acnA (DRB87_08640); aconitate hydratase 2 / 2-methylisocitrate dehydratase: acnB (DRB87_00185). Then: Isocitrate <=> cis-Aconitate + H2O (R01900, EC 4.2.1.3). Catalysed by aconitate hydratase: acnA; aconitate hydratase 2 / 2-methylisocitrate dehydratase: acnB. Alternatively: Citrate <=> Isocitrate (R01324, EC 4.2.1.3). Catalysed by aconitate hydratase: acnA; aconitate hydratase 2 / 2-methylisocitrate dehydratase: acnB.
3. Isocitrate => 2-Oxoglutarate. Isocitrate + NADP+ <=> Oxalosuccinate + NADPH + H+ (R01899, EC 1.1.1.42). Catalysed by isocitrate dehydrogenase: DRB87_15375, DRB87_17900. Then: Oxalosuccinate <=> 2-Oxoglutarate + CO2 (R00268, EC 1.1.1.42). Catalysed by isocitrate dehydrogenase: DRB87_15375, DRB87_17900. Alternatively: Isocitrate + NADP+ <=> 2-Oxoglutarate + CO2 + NADPH + H+ (R00267, EC 1.1.1.42). Catalysed by isocitrate dehydrogenase: DRB87_15375, DRB87_17900.
4. 2-Oxoglutarate + Enzyme N6-(lipoyl)lysine => [Dihydrolipoyllysine-residue succinyltransferase] S-succinyldihydrolipoyllysine. 2-Oxoglutarate + Thiamin diphosphate <=> 3-Carboxy-1-hydroxypropyl-ThPP + CO2 (R00621, EC 1.2.4.2). Catalysed by 2-oxoglutarate dehydrogenase E1 component: sucA (DRB87_13290). Then: 3-Carboxy-1-hydroxypropyl-ThPP + Enzyme N6-(lipoyl)lysine <=> [Dihydrolipoyllysine-residue succinyltransferase] S-succinyldihydrolipoyllysine + Thiamin diphosphate (R03316, EC 1.2.4.2). Catalysed by 2-oxoglutarate dehydrogenase E1 component: sucA. Alternatively: 2-Oxoglutarate + Enzyme N6-(lipoyl)lysine <=> [Dihydrolipoyllysine-residue succinyltransferase] S-succinyldihydrolipoyllysine + CO2 (R01700, EC 1.2.4.2). Catalysed by 2-oxoglutarate dehydrogenase E1 component: sucA.
5. [Dihydrolipoyllysine-residue succinyltransferase] S-succinyldihydrolipoyllysine <=> Succinyl-CoA + Enzyme N6-(dihydrolipoyl)lysine. Succinyl-CoA + Enzyme N6-(dihydrolipoyl)lysine <=> CoA + [Dihydrolipoyllysine-residue succinyltransferase] S-succinyldihydrolipoyllysine (R02570, EC 2.3.1.61). Catalysed by 2-oxoglutarate dehydrogenase E2 component (dihydrolipoamide succinyltransferase): DRB87_13285.
6. Enzyme N6-(dihydrolipoyl)lysine <=> Enzyme N6-(lipoyl)lysine. Enzyme N6-(dihydrolipoyl)lysine + NAD+ <=> Enzyme N6-(lipoyl)lysine + NADH + H+ (R07618, EC 1.8.1.4). Catalysed by dihydrolipoyl dehydrogenase: lpdA (DRB87_09180), lpdA (DRB87_13280).
7. Succinyl-CoA <=> Succinate. ATP + Succinate + CoA <=> ADP + Orthophosphate + Succinyl-CoA (R00405, EC 6.2.1.5). Catalysed by succinyl-CoA synthetase alpha subunit: DRB87_19380. Alternatively: Succinyl-CoA + Acetate <=> Acetyl-CoA + Succinate (R10343, EC 2.8.3.18). Catalysed by succinyl-CoA:acetate CoA-transferase: DRB87_14690.
8. Succinate <=> Fumarate. Quinone + Succinate <=> Hydroquinone + Fumarate (R02164, EC 1.3.5.1). Catalysed by succinate dehydrogenase flavoprotein subunit: DRB87_08670; succinate dehydrogenase iron-sulfur subunit: sdhB (DRB87_08675); succinate dehydrogenase cytochrome b subunit: sdhC (DRB87_08660); succinate dehydrogenase membrane anchor subunit: sdhD (DRB87_08665).
9. Fumarate <=> (S)-Malate. (S)-Malate <=> Fumarate + H2O (R01082, EC 4.2.1.2). Catalysed by fumarate hydratase, class I: DRB87_04445; fumarate hydratase, class II: fumC (DRB87_22805).
10. (S)-Malate <=> Oxaloacetate. (S)-Malate + NAD+ <=> Oxaloacetate + NADH + H+ (R00342, EC 1.1.1.37). Catalysed by malate dehydrogenase: DRB87_08650.

Pyruvate oxidation, pyruvate => acetyl-CoA (module M00307, complete in this genome):
1. Pyruvate + Thiamin diphosphate => 2-(alpha-Hydroxyethyl)thiamine diphosphate. Pyruvate + Thiamin diphosphate <=> 2-(alpha-Hydroxyethyl)thiamine diphosphate + CO2 (R00014, EC 1.2.4.1). Catalysed by pyruvate dehydrogenase E1 component: aceE (DRB87_09165).
2. 2-(alpha-Hydroxyethyl)thiamine diphosphate + Enzyme N6-(lipoyl)lysine <=> [Dihydrolipoyllysine-residue acetyltransferase] S-acetyldihydrolipoyllysine + Thiamin diphosphate (R03270, EC 1.2.4.1). Catalysed by pyruvate dehydrogenase E1 component: aceE.
3. [Dihydrolipoyllysine-residue acetyltransferase] S-acetyldihydrolipoyllysine <=> Acetyl-CoA + Enzyme N6-(dihydrolipoyl)lysine. Acetyl-CoA + Enzyme N6-(dihydrolipoyl)lysine <=> CoA + [Dihydrolipoyllysine-residue acetyltransferase] S-acetyldihydrolipoyllysine (R02569, EC 2.3.1.12). Catalysed by pyruvate dehydrogenase E2 component (dihydrolipoyllysine-residue acetyltransferase): aceF (DRB87_09170).
* Alternative to steps 1-3: Pyruvate => Acetyl-CoA. Pyruvate + CoA + NAD+ <=> Acetyl-CoA + CO2 + NADH + H+ (R00209, EC 1.2.1.104). Catalysed by pyruvate dehydrogenase E1 component: aceE; dihydrolipoyl dehydrogenase: lpdA; pyruvate dehydrogenase E2 component (dihydrolipoyllysine-residue acetyltransferase): aceF.
4. Enzyme N6-(dihydrolipoyl)lysine <=> Enzyme N6-(lipoyl)lysine. Reaction R07618 (lpdA), as in step 6 of module M00009.

Further reactions:
* Oxaloacetate => Phosphoenolpyruvate. GTP + Oxaloacetate <=> GDP + Phosphoenolpyruvate + CO2 (R00431, EC 4.1.1.32). Catalysed by phosphoenolpyruvate carboxykinase (GTP): DRB87_00840.
* Oxaloacetate => Phosphoenolpyruvate. ITP + Oxaloacetate <=> IDP + Phosphoenolpyruvate + CO2 (R00726, EC 4.1.1.32). Catalysed by phosphoenolpyruvate carboxykinase (GTP): DRB87_00840.

Compounds on the reference map, across all species:
Pyruvate; Acetyl-CoA; 2-Oxoglutarate; Oxaloacetate; Succinate; Thiamin diphosphate; Phosphoenolpyruvate; Succinyl-CoA; Fumarate; (S)-Malate; Citrate; Isocitrate; cis-Aconitate; 2-(alpha-Hydroxyethyl)thiamine diphosphate; Oxalosuccinate; 3-Carboxy-1-hydroxypropyl-ThPP; Enzyme N6-(lipoyl)lysine; Enzyme N6-(dihydrolipoyl)lysine; [Dihydrolipoyllysine-residue succinyltransferase] S-succinyldihydrolipoyllysine; [Dihydrolipoyllysine-residue acetyltransferase] S-acetyldihydrolipoyllysine

Modules complete in this genome:
* Citrate cycle, first carbon oxidation, oxaloacetate => 2-oxoglutarate (M00010)
* Citrate cycle, second carbon oxidation, 2-oxoglutarate => oxaloacetate (M00011)
* Citrate cycle (TCA cycle, Krebs cycle) (M00009)
* Pyruvate oxidation, pyruvate => acetyl-CoA (M00307)
* Methylcitrate cycle (M00982)

Related pathways:
* Glycolysis / Gluconeogenesis; Ascorbate and aldarate metabolism; Fatty acid biosynthesis; Fatty acid degradation; Oxidative phosphorylation; Arginine biosynthesis; Alanine, aspartate and glutamate metabolism; Valine, leucine and isoleucine degradation; Tyrosine metabolism; D-Amino acid metabolism; Glyoxylate and dicarboxylate metabolism
